One subsystem of AGORA2 Acidaminococcus sp BV3L6, a genome-scale metabolic model of Acidaminococcus sp BV3L6, version 2.01: 3 reactions.

1. cholesterol diffusion extracellular to periplasm
   cholesterol [extracellular space] ⇌ cholesterol [periplasm]

2. Orotate diffusion extracellular to periplasm
   Orotate [extracellular space] ⇌ Orotate [periplasm]

3. Pyridoxal 5-phosphate diffusion extracellular to periplasm
   Pyridoxal 5-phosphate [extracellular space] ⇌ Pyridoxal 5-phosphate [periplasm]

Subsystem: Transport, extracellular